Ascorbate and aldarate metabolism in Lacticaseibacillus casei str. Zhang
Subsystem of Lactobacillus casei str. Zhang (Tjmoutinho/Lactobacillus), a genome-scale metabolic model of Lacticaseibacillus casei str. Zhang. It holds 3 reactions and 3 genes.
The model file names no subsystems; reactions are grouped by the subsystem or pathway that their identifiers have in BiGG, VMH, KEGG or MetaCyc, so a group may be only a fragment of its pathway.

1. galactarate hydro-lyase (5-dehydro-4-deoxy-D-glucarate-forming) (rxn03887_c), EC 4.2.1.42
   D-Mucic acid → H2O + 5-Dehydro-4-deoxy-D-glucarate  (cytosol)
   Genes: 498216_._13_._peg_._1927

2. L-ascorbate 6-phosphate lactonase (rxn07492_c), EC 3.1.1.-
   H2O + L-Ascorbate 6-phosphate → 3-keto-L-gulonate-6-phosphate  (cytosol)
   Genes: 498216_._13_._peg_._2652

3. rxn07493 (rxn07493_c), EC 2.7.7.-, 2.7.7.69
   Phosphate + H+ + GDP-L-galactose ⇌ GDP + L-Galactose 1-phosphate  (cytosol)
   Genes: 498216_._13_._peg_._1321